Methane metabolism in Liquorilactobacillus satsumensis DSM 16230 = JCM 12392
Subsystem of Lactobacillus satsumensis DSM 16230 = JCM 12392 (Tjmoutinho/Lactobacillus), a genome-scale metabolic model of Liquorilactobacillus satsumensis DSM 16230 = JCM 12392. It holds 3 reactions and 7 genes.
The model file names no subsystems; reactions are grouped by the subsystem or pathway that their identifiers have in BiGG, VMH, KEGG or MetaCyc, so a group may be only a fragment of its pathway.

reaction | equation | compartment | EC | gene rule | PMID
ATP:D-fructose-6-phosphate 1-phosphotransferase | ATP + D-fructose-6-phosphate <=> ADP + H+ + D-fructose-1,6-bisphosphate | cytosol | 2.7.1.11 | 1423801_._3_._peg_._1123 or 1423801_._3_._peg_._33 | -
D-Fructose-1,6-bisphosphate 1-phosphohydrolase | H2O + D-fructose-1,6-bisphosphate => Phosphate + D-fructose-6-phosphate | cytosol | 3.1.3.11 | 1423801_._3_._peg_._272 or (1423801_._3_._peg_._242 or 1423801_._3_._peg_._2751) | -
D-fructose-1,6-bisphosphate D-glyceraldehyde-3-phosphate-lyase (glycerone-phosphate-forming) | D-fructose-1,6-bisphosphate <=> Glycerone-phosphate + Glyceraldehyde3-phosphate | cytosol | 4.1.2.13 | 1423801_._3_._peg_._2541 or 1423801_._3_._peg_._2542 | -

Genes: 1423801_._3_._peg_._1123, 1423801_._3_._peg_._33, 1423801_._3_._peg_._272, 1423801_._3_._peg_._242, 1423801_._3_._peg_._2751, 1423801_._3_._peg_._2541, 1423801_._3_._peg_._2542